180295.0 (lanl/friendlyNets): Biotin metabolism
Organism: Atopostipes suicloacalis
3 reactions.
The model file names no subsystems; reactions are grouped by the subsystem or pathway that their identifiers have in BiGG, VMH, KEGG or MetaCyc, so a group may be only a fragment of its pathway.

- O-[S-(6-methoxycarbonylhexanoyl)pantetheine-4'-phosphoryl]-L-serine(1-) residue + H2O → Methanol + 7-Hydroxy-7-oxoheptanoyl-[acyl-carrier protein] in the cytosol. pimelyl-[acyl-carrier protein] methyl ester hydrolase (EC 3.1.1.85), no gene assigned.
- L-Alanine + H+ + 7-Hydroxy-7-oxoheptanoyl-[acyl-carrier protein] → CO2 + 8-Amino-7-oxononanoate + ACP in the cytosol. RXN-11484 (EC 2.3.1.47), no gene assigned.
- 8-Amino-7-oxononanoate + S-Adenosyl-L-methionine → 7-8-Diaminononanoate + S-Adenosyl-4-methylthio-2-oxobutanoate in the cytosol. S-Adenosyl-L-methionine:8-amino-7-oxononanoate aminotransferase (EC 2.6.1.62), no gene assigned.